Cardiolipin Biosynthesis CL(14:0/16:0/16:1(9Z)/20:3(5Z,8Z,11Z)) (SMP0082816, PW083834)

Organism: Caenorhabditis elegans
Category: Metabolic

Description
Cardiolipin (CL) is an important component of the inner mitochondrial membrane where it constitutes about 20% of the total lipid composition. It is essential for the optimal function of numerous enzymes that are involved in mitochondrial energy metabolism (Wikipedia). Cardiolipin biosynthesis occurs mainly in the mitochondria, but there also exists an alternative synthesis route for CDP-diacylglycerol that takes place in the endoplasmic reticulum. This second route may supplement this pathway. All membrane-localized enzymes are coloured dark green in the image. First, dihydroxyacetone phosphate (or glycerone phosphate) from glycolysis is used by the cytosolic enzyme glycerol-3-phosphate dehydrogenase [NAD(+)] to synthesize sn-glycerol 3-phosphate. Second, the mitochondrial outer membrane enzyme glycerol-3-phosphate acyltransferase esterifies an acyl-group to the sn-1 position of sn-glycerol 3-phosphate to form 1-acyl-sn-glycerol 3-phosphate (lysophosphatidic acid or LPA). Third, the enzyme 1-acyl-sn-glycerol-3-phosphate acyltransferase converts LPA into phosphatidic acid (PA or 1,2-diacyl-sn-glycerol 3-phosphate) by esterifying an acyl-group to the sn-2 position of the glycerol backbone. PA is then transferred to the inner mitochondrial membrane to continue cardiolipin synthesis. Fourth, magnesium-dependent phosphatidate cytidylyltransferase catalyzes the conversion of PA into CDP-diacylglycerol. Fifth, CDP-diacylglycerol--glycerol-3-phosphate 3-phosphatidyltransferase synthesizes phosphatidylglycerophosphate (PGP). Sixth, phosphatidylglycerophosphatase and protein-tyrosine phosphatase dephosphorylates PGP to form phosphatidylglycerol (PG). Last, cardiolipin synthase catalyzes the synthesis of cardiolipin by transferring a phosphatidyl group from a second CDP-diacylglycerol to PG.

Proteins
Probable glycerol-3-phosphate dehydrogenase 2 (gpdh-2, P34517); Probable cardiolipin synthase (CMP-forming) (crls-1, O01916); Uncharacterized protein (F13D11.3, Q19388); CDP-diacylglycerol--glycerol-3-phosphate 3-phosphatidyltransferase (pgs-1, Q9BL79); Phosphatidate cytidylyltransferase (cdgs-1, P53439); Putative 1-acyl-sn-glycerol-3-phosphate acyltransferase acl-1 (acl-1, Q93841); Probable glycerol-3-phosphate acyltransferase, mitochondrial (acl-6, Q22949)

Metabolites
CDP-DG(14:0/16:0); CDP-DG(16:1(9Z)/20:3(5Z,8Z,11Z)); CL(14:0/16:0/16:1(9Z)/20:3(5Z,8Z,11Z)); Coenzyme A; Cytidine monophosphate; Cytidine triphosphate; Dihydroxyacetone phosphate; Glycerol 3-phosphate; Hydrogen Ion; LPA(14:0/0:0); NAD; NADH; PA(14:0/16:0); PG(14:0/16:0); PGP(14:0/16:0); Palmityl-CoA; Phosphate; Pyrophosphate; Tetradecanoyl-CoA; Water

Reactions
1. NADH + Dihydroxyacetone phosphate + Hydrogen Ion => NAD + Glycerol 3-phosphate; catalysed by Glycerol-3-phosphate dehydrogenase [NAD(+)], cytoplasmic (gpdh-2)
2. Tetradecanoyl-CoA + Glycerol 3-phosphate => Coenzyme A + LPA(14:0/0:0); catalysed by Probable glycerol-3-phosphate acyltransferase, mitochondrial (acl-6)
3. Palmityl-CoA + LPA(14:0/0:0) => Coenzyme A + PA(14:0/16:0); catalysed by Putative 1-acyl-sn-glycerol-3-phosphate acyltransferase acl-1 (acl-1)
4. Transport: PA(14:0/16:0) [Mitochondrial Outer Membrane] => PA(14:0/16:0) [Mitochondrial Inner Membrane]
5. Cytidine triphosphate + PA(14:0/16:0) => CDP-DG(14:0/16:0) + Pyrophosphate; catalysed by Phosphatidate cytidylyltransferase (cdgs-1); EC 2.7.7.41
6. CDP-DG(14:0/16:0) + Glycerol 3-phosphate => PGP(14:0/16:0) + Cytidine monophosphate; catalysed by CDP-diacylglycerol--glycerol-3-phosphate 3-phosphatidyltransferase (pgs-1); EC 2.7.8.5
7. PGP(14:0/16:0) + Water => PG(14:0/16:0) + Phosphate; catalysed by Uncharacterized protein (F13D11.3)
8. CDP-DG(16:1(9Z)/20:3(5Z,8Z,11Z)) + PG(14:0/16:0) => Cytidine monophosphate + CL(14:0/16:0/16:1(9Z)/20:3(5Z,8Z,11Z)); catalysed by Probable cardiolipin synthase (CMP-forming) (crls-1)

Linked pathways
Glycolysis via Dihydroxyacetone phosphate

References
PMID 22409430, PMID 28978773, PMID 26121959